AGORA2 Salmonella enterica subsp enterica serovar Newport str SL317: Miscellaneous
Organism: Salmonella enterica subsp enterica serovar Newport str SL317
19 reactions and 31 genes.

reaction | equation | compartment | EC | gene rule | PMID
AAPAT: ADP:alpha-D-aldose-1-phosphate adenylyltransferase | ADP + beta-L-Aldose 1-phosphate ⇌ ADP-aldose + phosphate | cytosol | - | WP_001092256.1 | -
AMDH: Amide hydrolase | Amide + H2O ⇌ R total + Ammonium | cytosol | - | SNSL317_RS27625 or WP_000800208.1 | -
CSDPGS: cyclic 2,3-diphosphoglycerate synthase | 2,3-bisphosphonato-D-glycerate(5-) + ATP + H+ ⇌ ADP + Cyclic 2,3-bisphospho-D-glycerate + phosphate | cytosol | - | SNSL317_RS13975 or WP_001219244.1 | -
GLYALDPP: D-Glyceraldehyde 3-phosphate phosphatase | L-arginine + Glyceraldehyde 3-phosphate ⇌ H+ + L-N2-(2-Carboxyethyl)arginine + phosphate | cytosol | - | WP_000357288.1 or SNSL317_RS12165 | -
H2CO3D: Carboxylic Acid Dissociation | CO2 + H2O ⇌ H+ + Bicarbonate | cytosol | 4.2.1.1 | SNSL317_RS15330 or WP_000651591.1 | -
HMR_9492: Peptidylproline Cis-Trans-Isomerase | Peptidylproline-(Omega=0) ⇌ Peptidylproline-(Omega=180) | cytosol | 5.2.1.8 | WP_000861341.1 or WP_000969420.1 | -
HMR_9495: Histone Acetyltransferase | Histone-N6-Acetyl-L-Lysine + CoA ⇌ Histone-L-Lysine + Acetyl-CoA | cytosol | 2.3.1.48 | WP_000965732.1 | -
HMR_9520: S-Adenosyl-L-Methionine:tRNA Guanine N7-Methyltransferase; | tRNA-Containing-N7-Methylguanine + S-Adenosyl-L-homocysteine + H+ ⇌ tRNA-Guanine + S-Adenosyl-L-methionine | cytosol | 2.1.1.33 | WP_000167562.1 | -
HMR_9549: S-Adenosyl-L-Methionine:2- (3-Carboxy-3-Aminopropyl)-L-Histidine Methyltransferase | Peptide-2-[3-Carboxy-3-(Methylammonio)Propyl]-L-Histidine + S-Adenosyl-L-homocysteine + H+ ⇌ Peptide-2-(3-Carboxy-3-Aminopropyl)-L-Histidine + S-Adenosyl-L-methionine | cytosol | 2.1.1.98 | WP_000068738.1 | -
HMR_9522: Aminoacyl-tRNA Aminoacylhydrolase | N-Substituted-Aminoacyl-tRNA + H2O → N-Substituted-Amino-Acid + tRNA | cytosol | 3.1.1.29 | SNSL317_RS28190 | -
OACL: 2-Oxo-acid carboxy-lyase | 2-Oxocarboxylate + H+ ⇌ Aldehyde + CO2 | cytosol | - | SNSL317_RS21505 | -
POHNADOR: primary_alcohol:NAD+ oxidoreductase | Primary alcohol + NAD+ ⇌ Aldehyde + H+ + NADH | cytosol | - | SNSL317_RS16685 or SNSL317_RS09395 or SNSL317_RS10275 or WP_000152557.1 or WP_000864928.1 or SNSL317_RS23670 | -
OHNADOR: alcohol:NAD+ oxidoreductase | 2-Hydroxymethylnaphthalene + NAD+ ⇌ 2-Naphthaldehyde + H+ + NADH | cytosol | - | SNSL317_RS09395 or SNSL317_RS16685 or WP_000864928.1 or SNSL317_RS23670 or SNSL317_RS10275 or WP_000152557.1 | -
OHOR: alcohol:NAD+ oxidoreductase | 1-Hydroxymethylnaphthalene + NAD+ ⇌ 1-Naphthaldehyde + H+ + NADH | cytosol | - | WP_000152557.1 or SNSL317_RS10275 or SNSL317_RS23670 or WP_000864928.1 or SNSL317_RS16685 or SNSL317_RS09395 | -
OPMEPH: Orthophosphoric-monoester phosphohydrolase (alkaline optimum) | H2O + Phosphate monoester ⇌ H+ + alcohol + phosphate | cytosol | - | WP_000985583.1 or WP_000217910.1 | -
PDT: NAD+:peptide-diphthamide N-(ADP-D-ribosyl)transferase | NAD+ + Peptide diphthamide ⇌ H+ + Nicotinamide + Peptide N-(ADP-D-ribosyl)diphthamide | cytosol | - | WP_000477838.1 or SNSL317_RS16285 | -
PPH: [Acetyl-CoA carboxylase] phosphate phosphohydrolase | [Acetyl-CoA carboxylase] phosphate + H2O ⇌ [Acetyl-CoA carboxylase] + H+ + phosphate | cytosol | - | WP_000482224.1 | -
PRDX: Peroxidase (Multiple Substrates) | Hydrogen peroxide + methanol → formaldehyde + 2 H2O | cytosol | 1.11.1.21, 1.11.1.6, 1.11.1.7 | (WP_000019103.1 or SNSL317_RS27560 or SNSL317_RS11435) or (WP_000244731.1 or SNSL317_RS27560) | -
SOHOR: Secondary_alcohol:NAD+ oxidoreductase | Secondary alcohol + NAD+ ⇌ H+ + Ketone + NADH | cytosol | - | SNSL317_RS16685 or SNSL317_RS09395 or SNSL317_RS10275 or WP_000152557.1 or SNSL317_RS23670 or WP_000864928.1 | -